# 1-Acyl-sn-glycero-3-phosphoethanolamine (N-C16:0) metabolism (SMP0701103)

Organism: [Clostridium] innocuum 2959
Category: Metabolite Pathway / Metabolic
Propagated by homology from SMP0653487

## Summary
The metabolism of 1-Acyl-sn-glycero-3-phosphoethanolamine compounds represents a tightly coordinated sequence of biosynthetic and degradative processes that connect lipid metabolism with central carbon pathways such as glycolysis. The pathway typically begins with the formation of glycerol 3-phosphate, generated through the NADPH-dependent reduction of dihydroxyacetone phosphate (DHAP) by glycerol-3-phosphate dehydrogenase, linking the lipid pathway to glycolytic intermediates. This glycerol 3-phosphate then serves as a foundational scaffold for phospholipid biosynthesis. In the first acylation step, glycerol-3-phosphate acyltransferase transfers an acyl group from a corresponding acyl-CoA (such as lauroyl-, myristoyl-, or palmitoyl-CoA) to the sn-1 position, producing a lysophosphatidic acid (LysoPA) species. A second acyl chain, typically unsaturated, is added at the sn-2 position by 1-acylglycerol-3-phosphate O-acyltransferase, forming a fully acylated phosphatidic acid (PA). This PA is then activated by CDP-diglyceride synthetase using cytidine triphosphate (CTP) to yield CDP-diacylglycerol (CDP-DG), a key intermediate in the biosynthesis of phospholipids. Through the action of phosphatidylserine synthase, L-serine is incorporated to form phosphatidylserine (PS), which is subsequently decarboxylated by phosphatidylserine decarboxylase to produce phosphatidylethanolamine (PE). This PE can then undergo N-acylation of its ethanolamine headgroup, catalyzed by phospholipase A1, which transfers an additional acyl group (often saturated) from an acyl-CoA to form 1-Acyl-sn-glycero-3-phosphoethanolamine (N-acyl-PE). At this point, the N-acyl-PE molecule may function as a membrane-associated signaling or structural lipid. However, it can also be routed back into central metabolism. Glycerophosphoryl diester phosphodiesterase hydrolyzes the compound to yield 1-acyl-sn-glycerol 3-phosphate, ethanolamine, and a proton. The liberated ethanolamine is further catabolized by ethanolamine ammonia-lyase, which converts it into acetaldehyde and ammonia. Acetaldehyde is then oxidized by acetaldehyde dehydrogenase in the presence of NAD⁺ and Coenzyme A to form acetyl-CoA, a core metabolic intermediate that feeds directly into the TCA cycle or glycolysis via the acetyl-CoA.